AGORA2 Blautia nov ERR1204065: Exchange/demand reaction
Organism: Blautia nov ERR1204065
120 reactions and 117 genes.

- ATP + H2O -> ADP + H+ + phosphate in the cytosol. Demand for ATP, Cytosolic, no gene assigned. MetaNetX MNXR892.
- -> DNA replication in the cytosol. DNA replication, encoded by (ERR1204065.contigs.RAST.CDS.539 or ERR1204065.contigs.RAST.CDS.1094 or ERR1204065.contigs.RAST.CDS.3278 or ERR1204065.contigs.RAST.CDS.1717) and (ERR1204065.contigs.RAST.CDS.3395 or ERR1204065.contigs.RAST.CDS.1005) and ERR1204065.contigs.RAST.CDS.2096 and (ERR1204065.contigs.RAST.CDS.5 or ERR1204065.contigs.RAST.CDS.1794 or ERR1204065.contigs.RAST.CDS.66 or ERR1204065.contigs.RAST.CDS.429 or ERR1204065.contigs.RAST.CDS.90) and (ERR1204065.contigs.RAST.CDS.819 or ERR1204065.contigs.RAST.CDS.1158) and unknown gene and (ERR1204065.contigs.RAST.CDS.3370 or ERR1204065.contigs.RAST.CDS.2627) and ERR1204065.contigs.RAST.CDS.1199 and ERR1204065.contigs.RAST.CDS.2392 and ERR1204065.contigs.RAST.CDS.204 and unknown gene and ERR1204065.contigs.RAST.CDS.1818 and ERR1204065.contigs.RAST.CDS.977 and ERR1204065.contigs.RAST.CDS.583 and ERR1204065.contigs.RAST.CDS.1198 and unknown gene and (ERR1204065.contigs.RAST.CDS.3059 or ERR1204065.contigs.RAST.CDS.911 or ERR1204065.contigs.RAST.CDS.2710 or ERR1204065.contigs.RAST.CDS.1893) and (ERR1204065.contigs.RAST.CDS.3396 or ERR1204065.contigs.RAST.CDS.1006) and (ERR1204065.contigs.RAST.CDS.813 or ERR1204065.contigs.RAST.CDS.460) and unknown gene and ERR1204065.contigs.RAST.CDS.1001 and ERR1204065.contigs.RAST.CDS.1344 and ERR1204065.contigs.RAST.CDS.978.
- -> Protein biosynthesis in the cytosol. Protein biosynthesis, encoded by ERR1204065.contigs.RAST.CDS.857 and ERR1204065.contigs.RAST.CDS.2289 and ERR1204065.contigs.RAST.CDS.581 and ERR1204065.contigs.RAST.CDS.2002 and ERR1204065.contigs.RAST.CDS.2030 and ERR1204065.contigs.RAST.CDS.1116 and ERR1204065.contigs.RAST.CDS.3130 and ERR1204065.contigs.RAST.CDS.3365 and unknown gene and ERR1204065.contigs.RAST.CDS.2283 and ERR1204065.contigs.RAST.CDS.2281 and ERR1204065.contigs.RAST.CDS.2816 and ERR1204065.contigs.RAST.CDS.2709 and ERR1204065.contigs.RAST.CDS.2845 and unknown gene and ERR1204065.contigs.RAST.CDS.2288 and ERR1204065.contigs.RAST.CDS.309 and ERR1204065.contigs.RAST.CDS.2041 and ERR1204065.contigs.RAST.CDS.2713 and ERR1204065.contigs.RAST.CDS.2294 and ERR1204065.contigs.RAST.CDS.2269 and ERR1204065.contigs.RAST.CDS.2280 and (ERR1204065.contigs.RAST.CDS.3363 or ERR1204065.contigs.RAST.CDS.3151) and ERR1204065.contigs.RAST.CDS.61 and ERR1204065.contigs.RAST.CDS.2270 and ERR1204065.contigs.RAST.CDS.976 and ERR1204065.contigs.RAST.CDS.956 and ERR1204065.contigs.RAST.CDS.1335 and unknown gene and ERR1204065.contigs.RAST.CDS.2268 and ERR1204065.contigs.RAST.CDS.2498 and ERR1204065.contigs.RAST.CDS.2121 and ERR1204065.contigs.RAST.CDS.2001 and ERR1204065.contigs.RAST.CDS.1162 and ERR1204065.contigs.RAST.CDS.650 and ERR1204065.contigs.RAST.CDS.2285 and ERR1204065.contigs.RAST.CDS.1115 and ERR1204065.contigs.RAST.CDS.474 and ERR1204065.contigs.RAST.CDS.2291 and ERR1204065.contigs.RAST.CDS.649 and ERR1204065.contigs.RAST.CDS.2284 and ERR1204065.contigs.RAST.CDS.2279 and ERR1204065.contigs.RAST.CDS.554 and ERR1204065.contigs.RAST.CDS.3434 and ERR1204065.contigs.RAST.CDS.2499 and ERR1204065.contigs.RAST.CDS.3279 and ERR1204065.contigs.RAST.CDS.2295 and ERR1204065.contigs.RAST.CDS.2265 and ERR1204065.contigs.RAST.CDS.2293 and ERR1204065.contigs.RAST.CDS.1174 and ERR1204065.contigs.RAST.CDS.1266 and ERR1204065.contigs.RAST.CDS.856 and ERR1204065.contigs.RAST.CDS.3152 and ERR1204065.contigs.RAST.CDS.2286 and ERR1204065.contigs.RAST.CDS.2711 and ERR1204065.contigs.RAST.CDS.3366 and ERR1204065.contigs.RAST.CDS.2843 and ERR1204065.contigs.RAST.CDS.2287 and ERR1204065.contigs.RAST.CDS.2292 and ERR1204065.contigs.RAST.CDS.2297 and ERR1204065.contigs.RAST.CDS.2394 and ERR1204065.contigs.RAST.CDS.2091 and ERR1204065.contigs.RAST.CDS.1117 and ERR1204065.contigs.RAST.CDS.2296 and ERR1204065.contigs.RAST.CDS.2290 and ERR1204065.contigs.RAST.CDS.3479 and ERR1204065.contigs.RAST.CDS.1965 and ERR1204065.contigs.RAST.CDS.1790 and ERR1204065.contigs.RAST.CDS.2797 and ERR1204065.contigs.RAST.CDS.2282 and ERR1204065.contigs.RAST.CDS.3140 and unknown gene and ERR1204065.contigs.RAST.CDS.555 and ERR1204065.contigs.RAST.CDS.2298 and ERR1204065.contigs.RAST.CDS.2299 and ERR1204065.contigs.RAST.CDS.3364 and ERR1204065.contigs.RAST.CDS.2267.
- -> RNA transcription in the cytosol. RNA transcription, encoded by unknown gene and ERR1204065.contigs.RAST.CDS.654 and ERR1204065.contigs.RAST.CDS.975 and ERR1204065.contigs.RAST.CDS.1343 and ERR1204065.contigs.RAST.CDS.2800 and ERR1204065.contigs.RAST.CDS.2099 and ERR1204065.contigs.RAST.CDS.3426 and unknown genes and ERR1204065.contigs.RAST.CDS.653 and ERR1204065.contigs.RAST.CDS.2266 and ERR1204065.contigs.RAST.CDS.3371.
Boundary reactions, cytosol, leaves the system: 4-Hydroxy-benzyl alcohol; 5-deoxyribose; Hydroquinone; Biotin.
Boundary reactions, cytosol, both ways: 4,5-dihydroxy-2,3-pentanedione; Produced biomass; Peptidoglycan polymer (n-1 subunits).
Boundary reactions, extracellular space, both ways: meso-2,6-Diaminoheptanedioate; Acetate; Acetaldehyde; N-acetyl-D-glucosamine; Adenosylcobalamin; D-alanine; L-alanine; L-alanyl-L-aspartate; L-alanyl-L-glutamine; L-alanyl-L-glutamate; L-alanylglycine; L-alanyl-L-histidine; L-alanyl-L-leucine; L-alanyl-L-threonine; Allantoin; L-arabinose; Arabinotriose; Arbutin; Biotin; calcium(2+); Cob(I)alamin; Cob(II)alamin; Cadmium; L-cysteinylglycine; Chloride; Carbon dioxide; Co2+; cytosine; Cu2+; Dextrin; 2-deoxy-D-ribose; Ethanol; Fe2+; Fe3+; Folate; Formate; D-Fructose; Fumarate; galactitol; D-Glucosamine; D-glucose; L-glutamate; Glycine; Glycyl-L-asparagine; Glycyl-L-aspartate; Glycerol 3-phosphate; Gly-Cys; Glycyl-L-glutamine; Glycyl-L-glutamate; Glycylleucine; Glycyl-L-methionine; Glycylphenylalanine; Glycylproline; Glycyl-L-tyrosine; proton; Hydrogen; Water; Hg2+; L-histidine; Hypoxanthine; L-isoleucine; potassium; D-lactate; L-lactate; Lactose; L-leucine; Maltose; Maltohexaose; maltotriose; D-Mannose; L-methionine; L-methionyl-L-alanine; magnesium; Mn2+; D-Mannitol; Molybdate; Menaquinone 7; Sodium; Ammonium; Nitrite; O2; octadecanoate (n-C18:0); Lead; L-phenylalanine; Protoheme; hydrogenphosphate; L-proline; Putrescine; D-ribose; Riboflavin; Salicin; D-glucitol; L-serine; Siroheme; sulfate; Spermidine; Succinate; Sucrose; Taurine; Thiamin; Trehalose; thiosulfate(2-); L-tyrosine; uracil; Urea; L-valine; Xanthine; aldehydo-D-xylose; Zinc.

Genes: ERR1204065.contigs.RAST.CDS.539, ERR1204065.contigs.RAST.CDS.1094, ERR1204065.contigs.RAST.CDS.3278, ERR1204065.contigs.RAST.CDS.1717, ERR1204065.contigs.RAST.CDS.3395, ERR1204065.contigs.RAST.CDS.1005, ERR1204065.contigs.RAST.CDS.2096, ERR1204065.contigs.RAST.CDS.5, ERR1204065.contigs.RAST.CDS.1794, ERR1204065.contigs.RAST.CDS.66, ERR1204065.contigs.RAST.CDS.429, ERR1204065.contigs.RAST.CDS.90, ERR1204065.contigs.RAST.CDS.819, ERR1204065.contigs.RAST.CDS.1158, ERR1204065.contigs.RAST.CDS.3370, ERR1204065.contigs.RAST.CDS.2627, ERR1204065.contigs.RAST.CDS.1199, ERR1204065.contigs.RAST.CDS.2392, ERR1204065.contigs.RAST.CDS.204, ERR1204065.contigs.RAST.CDS.1818, ERR1204065.contigs.RAST.CDS.977, ERR1204065.contigs.RAST.CDS.583, ERR1204065.contigs.RAST.CDS.1198, ERR1204065.contigs.RAST.CDS.3059, ERR1204065.contigs.RAST.CDS.911, ERR1204065.contigs.RAST.CDS.2710, ERR1204065.contigs.RAST.CDS.1893, ERR1204065.contigs.RAST.CDS.3396, ERR1204065.contigs.RAST.CDS.1006, ERR1204065.contigs.RAST.CDS.813, ERR1204065.contigs.RAST.CDS.460, ERR1204065.contigs.RAST.CDS.1001, ERR1204065.contigs.RAST.CDS.1344, ERR1204065.contigs.RAST.CDS.978, ERR1204065.contigs.RAST.CDS.857, ERR1204065.contigs.RAST.CDS.2289, ERR1204065.contigs.RAST.CDS.581, ERR1204065.contigs.RAST.CDS.2002, ERR1204065.contigs.RAST.CDS.2030, ERR1204065.contigs.RAST.CDS.1116, ERR1204065.contigs.RAST.CDS.3130, ERR1204065.contigs.RAST.CDS.3365, ERR1204065.contigs.RAST.CDS.2283, ERR1204065.contigs.RAST.CDS.2281, ERR1204065.contigs.RAST.CDS.2816, ERR1204065.contigs.RAST.CDS.2709, ERR1204065.contigs.RAST.CDS.2845, ERR1204065.contigs.RAST.CDS.2288, ERR1204065.contigs.RAST.CDS.309, ERR1204065.contigs.RAST.CDS.2041, ERR1204065.contigs.RAST.CDS.2713, ERR1204065.contigs.RAST.CDS.2294, ERR1204065.contigs.RAST.CDS.2269, ERR1204065.contigs.RAST.CDS.2280, ERR1204065.contigs.RAST.CDS.3363, ERR1204065.contigs.RAST.CDS.3151, ERR1204065.contigs.RAST.CDS.61, ERR1204065.contigs.RAST.CDS.2270, ERR1204065.contigs.RAST.CDS.976, ERR1204065.contigs.RAST.CDS.956, ERR1204065.contigs.RAST.CDS.1335, ERR1204065.contigs.RAST.CDS.2268, ERR1204065.contigs.RAST.CDS.2498, ERR1204065.contigs.RAST.CDS.2121, ERR1204065.contigs.RAST.CDS.2001, ERR1204065.contigs.RAST.CDS.1162, ERR1204065.contigs.RAST.CDS.650, ERR1204065.contigs.RAST.CDS.2285, ERR1204065.contigs.RAST.CDS.1115, ERR1204065.contigs.RAST.CDS.474, ERR1204065.contigs.RAST.CDS.2291, ERR1204065.contigs.RAST.CDS.649, ERR1204065.contigs.RAST.CDS.2284, ERR1204065.contigs.RAST.CDS.2279, ERR1204065.contigs.RAST.CDS.554, ERR1204065.contigs.RAST.CDS.3434, ERR1204065.contigs.RAST.CDS.2499, ERR1204065.contigs.RAST.CDS.3279, ERR1204065.contigs.RAST.CDS.2295, ERR1204065.contigs.RAST.CDS.2265, ERR1204065.contigs.RAST.CDS.2293, ERR1204065.contigs.RAST.CDS.1174, ERR1204065.contigs.RAST.CDS.1266, ERR1204065.contigs.RAST.CDS.856, ERR1204065.contigs.RAST.CDS.3152, ERR1204065.contigs.RAST.CDS.2286, ERR1204065.contigs.RAST.CDS.2711, ERR1204065.contigs.RAST.CDS.3366, ERR1204065.contigs.RAST.CDS.2843, ERR1204065.contigs.RAST.CDS.2287, ERR1204065.contigs.RAST.CDS.2292, ERR1204065.contigs.RAST.CDS.2297, ERR1204065.contigs.RAST.CDS.2394, ERR1204065.contigs.RAST.CDS.2091, ERR1204065.contigs.RAST.CDS.1117, ERR1204065.contigs.RAST.CDS.2296, ERR1204065.contigs.RAST.CDS.2290, ERR1204065.contigs.RAST.CDS.3479, ERR1204065.contigs.RAST.CDS.1965, ERR1204065.contigs.RAST.CDS.1790, ERR1204065.contigs.RAST.CDS.2797, ERR1204065.contigs.RAST.CDS.2282, ERR1204065.contigs.RAST.CDS.3140, ERR1204065.contigs.RAST.CDS.555, ERR1204065.contigs.RAST.CDS.2298, ERR1204065.contigs.RAST.CDS.2299, ERR1204065.contigs.RAST.CDS.3364, ERR1204065.contigs.RAST.CDS.2267, ERR1204065.contigs.RAST.CDS.654, ERR1204065.contigs.RAST.CDS.975, ERR1204065.contigs.RAST.CDS.1343, ERR1204065.contigs.RAST.CDS.2800, ERR1204065.contigs.RAST.CDS.2099, ERR1204065.contigs.RAST.CDS.3426, ERR1204065.contigs.RAST.CDS.653, ERR1204065.contigs.RAST.CDS.2266, ERR1204065.contigs.RAST.CDS.3371